One subsystem of AGORA2 Escherichia coli KTE153, a genome-scale metabolic model of Escherichia coli KTE153, version 2.01: 19 reactions and 38 genes.

- 2-Hydroxy-3-oxoadipate + CO2 <-> 2-Oxoglutarate + glyoxylate + H+ in the cytosol. 2-Hydroxy-3-oxoadipate glyoxylate-lyase (carboxylating), encoded by WKA_RS11350.
- glyoxylate + H2O + NAD+ -> 2 H+ + NADH + oxalate(2-) in the cytosol. Glyoxylate Oxidase, encoded by WP_000183973.1 or WP_000115964.1 or WP_001075697.1 or WP_000153502.1. MetaNetX MNXR100304.
- CoA + H+ + L-malate <-> Acetyl-CoA + glyoxylate + H2O in the cytosol. Glyoxylate synthase, reversible (EC 2.3.3.9), encoded by 1169393.3.3137_45.peg or 1169393.3.4288_44.peg. MetaNetX MNXR3388.
- Formate + NAD+ -> CO2 + NADH in the cytosol. Formate Dehydrogenase (EC 1.2.1.2), encoded by WKA_RS15340 or (WKA_RS15355 or WKA_RS15350) or WKA_RS15345 or WKA_RS15240 or (WKA_RS03170 or WKA_RS03175) or WKA_RS03185 or WKA_RS03180 or WKA_RS03165. Rhea 15988; KEGG R00519; MetaNetX MNXR99475.
- glycolaldehyde + H2O + NAD+ <-> glycolate + 2 H+ + NADH in the cytosol. Glycolaldehyde dehydrogenase (EC 1.2.1.21), encoded by WKA_RS15590. MetaNetX MNXR2565.
- glycolate + O2 -> glyoxylate + Hydrogen peroxide in the cytosol. Glycolate oxidase (EC 1.1.3.15), encoded by WKA_RS08065 and unknown gene. Rhea 25314; KEGG R00475; MetaNetX MNXR100338.
- glycolate + Ubiquinone-8 -> glyoxylate + Ubiquinol-8 in the cytosol. Glycolate oxidase (EC 1.1.3.15), encoded by WKA_RS08070 and WKA_RS08075 and WKA_RS08065. MetaNetX MNXR55600.
- glycolate + Menaquinone 8 -> glyoxylate + Menaquinol 8 in the cytosol. Glycolate oxidase (EC 1.1.3.15), encoded by WKA_RS08075 and WKA_RS08065 and WKA_RS08070. MetaNetX MNXR69173.
- 2-Demethylmenaquinone 8 + glycolate -> 2-Demethylmenaquinol 8 + glyoxylate in the cytosol. Glycolate oxidase (EC 1.1.3.15), encoded by WKA_RS08070 and WKA_RS08065 and WKA_RS08075. MetaNetX MNXR69174.
- 3-hydroxypyruvate <-> 2-Hydroxy-3-oxopropanoate in the cytosol. hydroxypyruvate isomerase (EC 5.3.1.22), encoded by WP_000943566.1 or WKA_RS09405 or WKA_RS19860. MetaNetX MNXR3014.
- 2-Hydroxy-3-oxopropanoate + H+ + NADH -> D-glycerate + NAD+ in the cytosol. tartronate semialdehyde reductase irreversible, encoded by (WP_001303675.1 or WKA_RS07285 or WP_000765831.1 or WKA_RS19855) or (WKA_RS19855 or WP_000765831.1 or WKA_RS07285 or WP_001303675.1).
- ATP + D-glycerate -> D-Glycerate 2-phosphate + ADP + H+ in the cytosol. Glycerate Kinase (EC 2.7.1.165, 2.7.1.31), encoded by WP_001443142.1 or WKA_RS10685 or WKA_RS14760. KEGG R08572; MetaNetX MNXR100329.
- 2-Hydroxy-3-oxopropanoate + H+ + NADPH <-> D-glycerate + NADP+ in the cytosol. tartronate semialdehyde reductase, NADP (EC 1.1.1.60), encoded by (WP_001303675.1 or WKA_RS07285 or WP_000765831.1 or WKA_RS19855) or (WKA_RS07285 or WP_001303675.1 or WKA_RS19855 or WP_000765831.1). MetaNetX MNXR6034.
- H+ + (S)-lactaldehyde + NADH <-> (S)-propane-1,2-diol + NAD+ in the cytosol. lacaldehyde reductase (S-propane-1,2-diol forming) (EC 1.1.1.77), encoded by (WKA_RS09130 or WP_001350150.1) or (WP_001350150.1 or WKA_RS09130). Rhea 15936; KEGG R02258; MetaNetX MNXR95714.
- 2-phosphonatoglycolate(3-) + H2O -> glycolate + phosphate in the cytosol. Phosphoglycolate Phosphatase (EC 3.1.3.18), encoded by WP_001031712.1 or WKA_RS06055. MetaNetX MNXR4193.
- H+ + L-tartrate -> CO2 + D-glycerate in the cytosol. (R,R)-tartrate carboxy-lyase (D-glycerate-forming), irreversible, encoded by WKA_RS0123760 and WKA_RS0123760.
- L-tartrate -> H2O + Oxaloacetate in the cytosol. L(+)-tartrate dehydratase (EC 4.2.1.32), encoded by WKA_RS07555 or WKA_RS07560. MetaNetX MNXR8544.
- NAD+ + L-tartrate <-> H+ + NADH + Oxaloglycolate in the cytosol. tartrate dehydrogenase (EC 1.1.1.93), encoded by (WKA_RS0123760 and WKA_RS0123760) or WKA_RS0123760. MetaNetX MNXR93883.
- NAD+ + meso-Tartrate <-> H+ + NADH + Oxaloglycolate in the cytosol. meso-Tartaric acid:NAD+ oxidoreductase (EC 1.1.1.93), encoded by (WKA_RS0123760 and WKA_RS0123760) or WKA_RS0123760. MetaNetX MNXR7120.

Genes: WKA_RS11350, WKA_RS15340, WKA_RS15355, WKA_RS15350, WKA_RS15345, WKA_RS15240, WKA_RS03170, WKA_RS03175, WKA_RS03185, WKA_RS03180, WKA_RS03165, WKA_RS15590, WP_000183973.1, WP_000115964.1, WP_001075697.1, WP_000153502.1, 1169393.3.3137_45.peg, 1169393.3.4288_44.peg, WP_001443142.1, WKA_RS10685, WKA_RS14760, WKA_RS08065, WKA_RS08070, WKA_RS08075, WP_000943566.1, WKA_RS09405, WKA_RS19860, WKA_RS09130, WP_001350150.1, WP_001031712.1, WKA_RS06055, WKA_RS0123760, WKA_RS07555, WKA_RS07560, WP_001303675.1, WKA_RS07285, WP_000765831.1, WKA_RS19855

Subsystem: Glyoxylate and dicarboxylate metabolism